AGORA2 Streptococcus agalactiae GB00965: Exchange/demand reaction
Organism: Streptococcus agalactiae GB00965
474 reactions and 128 genes.

- ATP + H2O → ADP + H+ + phosphate in the cytosol. Demand for ATP, Cytosolic, no gene assigned.
- → DNA replication in the cytosol. DNA replication, encoded by (WP_000351874.1 or SAG0373_RS0109095) and SAG0373_RS0107095 and (SAG0373_RS01000000110675 or WP_001231960.1 or SAG0373_RS0109670 or WP_017771598.1 or SAG0373_RS0108505 or WP_017771592.1 or SAG0373_RS0109675) and SAG0373_RS0106980 and (SAG0373_RS0101785 or SAG0373_RS0100710) and SAG0373_RS0100810 and SAG0373_RS0109220 and (WP_000221690.1 or SAG0373_RS0109090) and SAG0373_RS0103840 and SAG0373_RS0102100 and SAG0373_RS0104760 and SAG0373_RS0109000 and unknown gene and (gyrB or SAG0373_RS0106835 or QOR44_RS03030) and (WP_000161120.1 or WP_000734875.1 or SAG0373_RS0105700) and SAG0373_RS0101010 and (dnaA or SAG0373_RS0103835) and (WP_001152978.1 or SAG0373_RS0101690) and SAG0373_RS0100380 and unknown gene and (WP_000246600.1 or SAG0373_RS0101475) and SAG0373_RS0107100 and SAG0373_RS0109970.
- → Protein biosynthesis in the cytosol. Protein biosynthesis, encoded by SAG0373_RS0106640 and SAG0373_RS0109665 and SAG0373_RS0108770 and SAG0373_RS0106680 and SAG0373_RS0106195 and SAG0373_RS0103085 and SAG0373_RS0106705 and SAG0373_RS0106605 and SAG0373_RS0109440 and SAG0373_RS0106600 and SAG0373_RS0105355 and (SAG0373_RS0108305 or SAG0373_RS0106650) and SAG0373_RS0106645 and SAG0373_RS0103640 and SAG0373_RS0106625 and SAG0373_RS0110065 and SAG0373_RS0102810 and SAG0373_RS0101740 and SAG0373_RS0102275 and SAG0373_RS0106200 and SAG0373_RS0106635 and SAG0373_RS0101995 and SAG0373_RS0106715 and SAG0373_RS0100900 and SAG0373_RS0110265 and SAG0373_RS0104545 and SAG0373_RS0108230 and SAG0373_RS0105905 and SAG0373_RS0106595 and SAG0373_RS0102295 and SAG0373_RS0108225 and SAG0373_RS0106615 and SAG0373_RS0102270 and SAG0373_RS0106670 and SAG0373_RS0105710 and SAG0373_RS0102805 and SAG0373_RS0105480 and SAG0373_RS0103895 and unknown gene and SAG0373_RS0109820 and SAG0373_RS0102525 and SAG0373_RS0109790 and SAG0373_RS0109435 and SAG0373_RS0105475 and SAG0373_RS0106590 and SAG0373_RS0108500 and SAG0373_RS0102260 and SAG0373_RS0101190 and SAG0373_RS0106630 and SAG0373_RS0105415 and SAG0373_RS0104535 and unknown gene and SAG0373_RS0108930 and SAG0373_RS0100315 and SAG0373_RS0103780 and SAG0373_RS0102265 and SAG0373_RS0106660 and SAG0373_RS0106585 and SAG0373_RS0106675 and SAG0373_RS0102005 and SAG0373_RS0106700 and SAG0373_RS0105025 and SAG0373_RS0109445 and SAG0373_RS0106655 and SAG0373_RS0106665 and SAG0373_RS0105405 and SAG0373_RS0106610 and SAG0373_RS0103625 and SAG0373_RS0108110 and SAG0373_RS0107925 and SAG0373_RS0106620 and SAG0373_RS0106125 and SAG0373_RS0106150 and SAG0373_RS0105100 and SAG0373_RS0106580 and SAG0373_RS0109865 and (SAG0373_RS0104765 or fmt).
- → RNA transcription in the cytosol. RNA transcription, encoded by SAG0373_RS0100360 and SAG0373_RS0105325 and (SAG0373_RS0100375 or WP_000661525.1) and SAG0373_RS0100355 and SAG0373_RS0105260 and unknown genes and SAG0373_RS0103200 and SAG0373_RS0106710 and (WP_000754612.1 or SAG0373_RS0103350) and SAG0373_RS0105920 and SAG0373_RS0105925 and (SAG0373_RS0105695 or rpoD).
Boundary reactions, cytosol, leaves the system: 5-deoxyribose; 5-Methylthio-D-ribose; Hydroquinone; Sodium; Biotin; 5-Deoxyadenosine; teichuronic acid (GlcA + GalNac, 45 repeating unit).
Boundary reactions, cytosol, both ways: 4,5-dihydroxy-2,3-pentanedione; Produced biomass; Peptidoglycan polymer (n-1 subunits); Sulfur.
Boundary reactions, extracellular space, both ways: 1-hydroxy S-ibuprofen; 1-hydroxy S-ibuprofen-glucuronide; 1-OH-midazolam-glucuronide; 1-OH-midazolam; meso-2,6-Diaminoheptanedioate; 2-hydroxy-atorvastatin-acid / ortho-hydroxy-atorvastatin acid; 2-hydroxy-atorvastatin-acyl-glucuronide; 2-hydroxy-atorvastatin-lactone / ortho-hydroxy-atorvastatin lactone; 2-hydroxy-atorvastatin-lactone-glucuronide; 2-hydroxy-S-ibuprofen; 2-hydroxy S-ibuprofen-glucuronide; 2-Hydroxycarbamazepine; 2-Hydroxy Carbamazepine Glucuronide; 2-Hydroxymetronidazole; 2-Hydroxymetronidazole Glucuronide; 3-hydroxy S-ibuprofen; 3-hydroxy S-ibuprofen-glucuronide; 3-methoxy-acetaminophen; 3-Hydroxycarbamazepine; 3-Hydroxy Carbamazepine Glucuronide; 3-Hydroxydesloratadine; 3-Hydroxydesloratadine Glucuronide; 3-Hydroxy N-Desethylamiodarone (3-Hydroxy_MDEA) (M8); 3-Hydroxy N-Desethylamiodarone Glucuronide (3-Hydroxy_MDEA_Glc) (M15); 3-Hydroxymorphinan; 3-Hydroxymorphinan O-Glucuronide; 4-Amino-5-hydroxymethyl-2-methylpyrimidine; 4-Dehydroxytempol; 4-Dehydroxytempol 1-O-Glucuronide; 4-OH-midazolam-glucuronide; 4-Hydroxydiclofenac; 4-Hydroxydiclofenac Glucuronide; 4-Hydroxybenzyl Ketoprofen; 4-Hydroxybenzyl Ketoprofen Glucuronide; 4-Hydroxy Levamisole (M1); 4-Hydroxy Levamisole Glucuronide; 4-Hydroxymethamphetamine; 4-Hydroxymethamphetamine Glucuronide; 4-Hydroxypropanolol; 4-Hydroxypropranolol Glucuronide; 4-Hydroxytriazolam; 4-Hydroxy Triazolam Glucuronide; 4-Hydroxyvoriconazole; 4-Hydroxyvoriconazole Glucuronide; 4-OH-midazolam; 5-Hydroxy-Sulfapyridine; 5-Hydroxy-Sulfapyridine-O-Glucuronide; 5-hydroxy-fluvastatin; 5-hydroxy-fluvastatin-glucuronide; 6-beta-OH-gliclazide; 6-beta-OH-gliclazide-glucuronide; 6-hydroxy-fluvastatin; 6-hydroxy-fluvastatin-glucuronide; 7-Aminoclonazepam; 7-beta-OH-gliclazide; 7-beta-OH-gliclazide-glucuronide; 7-hydroxy-Efavirenz; 7-hydroxy-Efavirenz Glucuronide; 8,14-Dihydroxyefavirenz; 8,14-Dihydroxyefavirenz Glucuronide; 8-hydroxy-Efavirenz; 8-hydroxy-Efavirenz Glucuronide; chenodeoxycholate; N-Hydroxylated Phenacetin; N-Hydroxylated Phenacetin Glucuronide; R-6-Hydroxywarfarin; R-6-Hydroxywarfarin Glucuronate; R-7-Hydroxywarfarin; R-7-Hydroxy Warfarin Glucuronate; R-8-Hydroxywarfarin; R-8-Hydroxywarfarin Glucuronate; S-4-Hydroxywarfarin; S-4-Hydroxywarfarin Glucuronate; S-6-Hydroxywarfarin; S-6-Hydroxywarfarin Glucuronate; Acetate; Acetyl 4-Aminobenzoylglycine; Acetyl 4-Aminobenzoylglycine Glucuronide; Acetaldehyde; N-acetyl-D-glucosamine; acetaminophen/ paracetamol; Acetaminophen Glucuronide; Acetaminophen glucuronide; N-acetylneuraminate; (R)-Acetoin; Adenine; Adenosylcobalamin; L-alanine; L-alanyl-L-aspartate; L-alanyl-L-glutamine; L-alanyl-L-glutamate; L-alanylglycine; L-alanyl-L-histidine; L-alanyl-L-leucine; L-alanyl-L-threonine; 4-Hydroxyalprazolam; 4-Hydroxyalprazolam Glucuronide; Alpha-Hydroxyalprazolam; Alpha-Hydroxyalprazolam Glucuronide; Desmethylalfentanil (AM14); Desmethylalfentanil Glucuronide (AM14 Glucuronide); AM1c (cyclosporine); AM1c-glucuronide (cyclosporine); N-(4-Hydroxyphenyl)Propanamide (AM5); N-(4-Hydroxyphenyl)Propanamide Glucuronide (AM5 Glucuronide); Desmethylnoralfentanil (AM6); Desmethylnoralfentanil Glucuronide (AM6 Glucuronide); Amiodarone; Carboxylamiodarone (M12); Carboxylamiodarone Glucuronide (M19); Amiodarone Glucuronide (M16); 4-Aminobenzoylglycine; 4-Aminobenzoylglycine Glucuronide; Oxidation Product Of M3 M6; Amantadine M6 Glucuronide; 7-Amino Nitrozepam; L-arabinose; Arbutin; L-arginine; Arsenobetaine; L-asparagine; L-aspartate; atorvastatin-acid; atorvastatin-acyl-glucuronide / G2; atorvastatin-ether-glucuronide -G1; atorvastatin-lactone; atorvastatin-lactone-ether-glucuronide / G3; (Bis-(P-Hydroxyphenyl)-Pyridyl-2-Methane; Bis-(P-Hydroxy-Phenyl)-Pyridyl-2-Methane Glucuronide; BILR 355; BILR M10; BILR M12; BILR M14; BILR M15; BILR M16; BILR M7; Bosentan; Bosentan Glucuronide; Biotin; benzoate; Benzoic Acid Glucuronide; calcium(2+); S-carboxy ibuprofen; S-carboxy ibuprofen glucuronide; Carbamazepine; Carbamazepine Glucuronide; Cadmium; CD6168; CD6168 Glucuronide; cellobiose.
Boundary reactions, extracellular space, both ways: L-cysteinylglycine; Chloramphenicol; Chloramphenicol 3-Glucuronide; Choline; Cholate; Choline sulfate; Citrate; Chloride; Celecoxib; Carboxycelecoxib; Carboxycelecoxib Glucuronide; Celecoxib Glucuronide; Clopidogrel Carboxylic Acid; Clopidogrel Acyl-Beta-D-Glucuronide; Carbon dioxide; Co2+; L-Carnitine; cerivastatin-M1; cerivastatin-M23; crotonobetaine; Cu2+; cerivastatin-M1-glucuronide; cerivastatin-M23-glucuronide; L-cysteine; Clonazepam; Deaminated Amiodarone (M5); Deaminated Amiodarone Glucuronide (M14); Diclofenac; Diclofenac Acyl Glucuronide; Di-N-Desethylamiodarone (DDEA); Di-N-Desethylamiodarone Glucuronide Conjugate (DDEA_Glc); Desmethylastemizole; Desmethylastemozole Glucuronide; Gemcitabine; 2,2-Difluorodeoxyuridine; glycochenodeoxycholate; 1,4-Dihydroxy-2-naphthoate; Diacetyl; Digoxin; Digoxin 16-Glucuronide; Deleobuvir; Deleobuvir Glucuronide; 5-O-Desmethyl Donepezil; 6-O-Desmethyldonepezil; Donepezil Metabolite M11; Donepezil Metabolite M12; Donepezil Metabolite M13; Donepezil Metabolite M14; Donepezil Metabolite M9; Etravarine Dihydroxylated (M4, M5, M6); Etravarine Dihydroxylated Glucuronide; Dihydroxyvoriconazole; Dihydroxyvoriconazole Glucuronide; 2-deoxy-D-ribose; Dextrorphan; Dextrorphan O-Glucuronide; Efavirenz; Efavirenz Glucuronide; Eltrombopag; Eltrombopag Glucuronide (M2); Eltrombopag M3 (Glucuronide Conjugate); Eltrombopag M4 (Glucuronide Conjugate); Estradiol c; Estriol c; Estrone cytosol; Ethanol; Ezetimibe; Ezetimibe Glucuronide; Fe2+; Fe3+; Ferrichrome; Formate; D-Fructose; fluvastatin; fluvstatin-glucuronide; des-isopropyl-dihydro-fluvastatin-tetranor; des-isopropyl-dihydro-fluvastatin-tetranor-glucuronide; D-Galactose; galactitol; D-Glucosamine; gamma-butyrobetaine; glycocholate; glucuronide-conjugate of 3-methoxy-acetaminophen; D-glucose; D-glucuronate; L-glutamine; Galantamine; Galantamine Glucuronide; L-glutamate; Glycine; Glycyl-L-asparagine; Glycyl-L-aspartate; glycine betaine; Glycerol; Glycerol 3-phosphate; Gly-Cys; Glycyl-L-glutamine; Glycyl-L-glutamate; Glycylleucine; Glycyl-L-methionine; Glycylphenylalanine; Glycylproline; Glycyl-L-tyrosine; Gemfibrozil; Gemfibrozil 1-O-Beta-Glucuronide; Gemfibrozil M1 (4-Ring Hydroxylated Metabolite); Gemfibrozil M2 (Benzyl Alcohol Metabolite); Gemfibrozil M3 (Benzoic Acid Metabolite); M3 Glucuronide; M2 Glucuronide; M1 Glucuronide; glucuronide-thiomethyl-acetaminophen conjugate; proton; Water; Hydrogen sulfide; L-histidine; Hesperetin; Hesperetin 3,7-Diglucuronide; Hesperetin 3-O-Glucuronide (Aglycone Of Hesperidin); Hesperetin 3-O-Sulfate; Hesperetin 3-O-Glucuronide 7-Sulfate; Hesperetin 7-O-Glucuronide (Aglycone Of Hesperidin); Hesperetin 7-O-Sulfate; Hesperetin 7-O-Glucuronide 3-Sulfate; ibuprofen-S; ibuprofen acyl glucuronide; L-isoleucine; Indomethacin; Indomethacin Glucuronide; Indinavir; Indanyl Glucuronide M1; Isosorbide 5-Mononitrate; Isosorbide 5-Mononitrate 2-Beta-D-Glucuronide; potassium; Ketoprofen (2-(3-Benzoylphenyl)Propionic Acid); Ketoprofen Glucuronide; D-lactate; L-lactate; Lactose; L-leucine; Losartan-E3174/ losartan-M6; Losartan; Losartan-N1-glucuronide; Losartan-M4 (glucuronide derivative); Losartan-N2-glucuronide / Losartan-M7; L-lysine; Maltose; Maltohexaose; maltotriose; D-Mannose.
Boundary reactions, extracellular space, both ways: Midazolam; Midazolam Glucuronide; Midazolam-Glucuronide; D-Methionine; L-methionine; L-methionyl-L-alanine; L-methionine-R-sulfoxide; L-Methionine Sulfoxide; magnesium; Misonidazole; Misonidazole Glucuronide; Mn2+; D-Mannitol; Menaquinone 7; Menaquinone 8; Morphine; Morphine 3-Glucuronide; Morphine 6-Glucuronide; Metronidazole; Metronidazole Beta-D-Glucuronide; Sodium; Nicotinate; Nitrosochloramphenicol; Ammonium; Nisoldipine (M5); Nisoldipine (M5) Glucuronide; Norverapamil; Norverapamil Glucuronide; Nitrazepam, Benzalin, Neozepam; O2; O-Desmethylepigalantamine; O-Desmethylepigalantamine Glucuronide; O-Desmethylgalantamine; O-Desmethylgalantamine Glucuronide; Etravarine Monohydroxylated (M1, M2, M3); Etravarine Monohydroxylated Glucuronide (M7); P-Hydroxyphenobarbital; Phenobarbital O-Glucuronide; Ornithine; L-phenylalanine; Protoheme; p-hydroxyphenylpropionic acid; 3-(3-Hydroxyphenyl)Propionate Glucuronide; Phenacetin Glucuronide; hydrogenphosphate; (R)-Pantothenate; L-proline; Probenecid; Probenecid Acyl Beta-D-Glucuronide; Prontosil; Prontosil Glucuronide; Propranolol; Propranolol Glucuronide; Paroxetine Mi; Paroxetine Mii; Paroxetine Mii Glucuronide; Paroxetine Mi Glucuronide; Putrescine; pitavastatin; pitavastatin-glucuronide; pullulan (n=1200 repeat units, alpha-1,4 and alph-1,6 bounds); pravastatin; pravastatin glucuronide; Ubiquinone-8; R406; Lactam N-Glucuronide Of R406; R529; Glucuronide R529; Regorafenib; Repaglinide; Repaglinide Acyl-Beta-D-Glucuronide; D-ribose; Riboflavin; SKF 104557 (N-Despropyl Ropinirole); SKF 104557 Carbamyl Glucuronide; SKF 96990; SKF 96990 Glucuronide; Hydroxy Ropinirole; SKF 89124 Glucuronide; rosuvastatin; rosuvastatin-glucuronide; Salicin; Sb-611855 (Intermediate Of M3); Sb_Y (Intermediate Of M4); D-glucitol; SCH 488128; SCH 57871; SCH 57871 Glucuronide; L-serine; Nw 1689 (N-Dealkylated Safinamide); Nw 1689 Acyl Glucuronide; Sulfathiazole; Sulfathiazole Glucuronide; simvastatin-acyl-glucuronide; 2-Sulfamoylacetylphenol; 2-Sulfamoylacetylphenol Glucuronide; simvastatin dihydroxy acid form; SN-38; SN38 glucuronide; sulfate; Spermidine; Sulfinpyrazone; Sulfinpyrazone Glucuronide; Sulfinpyrazone Sulfone; Sulfinpyrazone Sulfone Glucuronide; Sitagliptin; Sitagliptin M3 (Ether Glucuronide Conjugate Of A Hydroxylated Derivative); Sitagliptin M4 (N-Carbomyl Glucuronide Conjugate); Succinate; Sucrose; N-(2-Methyl-3-Chlorophenyl)-Anthranilic Acid; Taurine; taurocholate; taurochenodeoxycholate; Troglitazone; Troglitazone Glucuronide; Thiamin; L-threonine; thiomethyl-sulphoxide-conjugate-acetaminophen; Tolfenamic Acid; Tolfenamic Acid 1A; Tolfenamic Acid 1B; Tolfenamic Acid 1X; Tolfenamic Acid 2; Tolfenamic Acid 2A; Tolfenamic Acid 3; Tolfenamic Acid 4; N-(2-Hydroxymethyl-3-Chlorophenyl)-Anthranilic Acid; N-(2-Hydroxymethyl-3-Chloro-4-Hydroxyphenyl)-Anthranilic Acid; N-(2-Formyl-3-Chlorophenyl) Anthranilic Acid; N-(2-Methyl-3- Chloro-4-Hydroxyphenyl)-Anthranilic Acid; Tolfenamic Acid M4A; N-(2-Methyl-3-Chloro-5-Hydroxyphenyl)-Anthranilic Acid; Tolfenamic Acid M5A; Tolfenamic Acid M5B; N-(2-Carboxy-3-Chlorophenyl)-Anthranilic Acid; N-(2-Methyl-3-Chloro-4-Metoxyphenyl)-Anthranilic Acid; Telmisartan; Telmisartan Glucuronide; thiomethyl-conjugate-acetaminophen; Tolcapone; Tolcapone N-Acetyl Amino Metabolite; Tolcapone N-Acetyl Amino Glucuronide; Tolcapone Amine Derivative; Tolcapone Amine Glucuronide; Tolcapone 3-Beta-D-Glucuronide; Tempol 1-O-Glucuronide And 4-O-Glucoside; Tempol 4-O-Glucoside; Tempol 4-O-Glucuronide; Tempol Hydroxylamine.
Boundary reactions, extracellular space, both ways: Trehalose; L-tryptophan; thiomethyl-sulphoxide-acetaminophen-glucuronide; L-tyrosine; uracil; Urea; L-valine; Xanthine; Zinc.